Inositol phosphate metabolism in Bifidobacterium animalis subsp. lactis B420
Subsystem of Path2Models BMID000000142560, a genome-scale metabolic model of Bifidobacterium animalis subsp. lactis B420. It holds 5 reactions and 3 genes.
The model assigns no subsystems; reactions are grouped by the KEGG pathway of their KEGG reaction, so a group may be only a fragment of its pathway. Arrows are two-way because the pipeline did not curate directions.

1. D-glyceraldehyde-3-phosphate aldose-ketose-isomerase, EC 5.3.1.1
   glycerone phosphate <-> D-glyceraldehyde 3-phosphate  (intracellular)
   Genes: W7Y_0852

2. 1D-myo-inositol-3-phosphate lyase (isomerizing), EC 5.5.1.4
   beta-D-glucose 6-phosphate(2-) <-> 1D-myo-inositol 3-phosphate(2-)  (intracellular)
   Genes: W7Y_0215

3. 1D-myo-Inositol 3-phosphate phosphohydrolase, EC 3.1.3.25
   H2O + 1D-myo-inositol 3-phosphate(2-) <-> myo-inositol + phosphate  (intracellular)
   Genes: W7Y_0643

4. 1D-myo-Inositol 4-phosphate phosphohydrolase, EC 3.1.3.25
   H2O + 1D-myo-inositol 4-phosphate(2-) <-> myo-inositol + phosphate  (intracellular)
   Genes: W7Y_0643

5. 1D-myo-Inositol 1-phosphate phosphohydrolase, EC 3.1.3.25
   H2O + 1D-myo-inositol 1-phosphate(2-) <-> myo-inositol + phosphate  (intracellular)
   Genes: W7Y_0643

Genes: W7Y_0852, W7Y_0643, W7Y_0215